# Virion - Bacteriophage lambda - Escherichia coli O157:H7 EC4115 (EHEC)
KEGG pathway ecf03258
Organism: Escherichia coli O157:H7 EC4115 (EHEC) (Prokaryotes > Bacteria > Enterobacteria > Escherichia)
Genes are placed on KEGG's reference pathway by orthology. The organism may not use every step.
Class: Genetic Information Processing > Information processing in viruses

[Genes]
- ECH74115_1625: phage major capsid protein E [K26961]
- ECH74115_1788: phage major capsid protein E [K26961]
- ECH74115_1624: bacteriophage lambda head decoration protein D [K26962]
- ECH74115_1787: bacteriophage lambda head decoration protein D [K26962]
- ECH74115_1786: minor capsid protein C [K21511; EC 3.4.21.-]
- ECH74115_1623: minor capsid protein C [K21511; EC 3.4.21.-]
- ECH74115_1785: phage portal protein, lambda family [K26963]
- ECH74115_1622: phage portal protein, lambda family [K26963]
- ECH74115_1784: gpW [K26964]
- ECH74115_1621: gpW [K26964]
- ECH74115_1620: phage terminase large subunit [K21512; EC 3.1.21.4]
- ECH74115_1783: phage terminase large subunit [K21512; EC 3.1.21.4]
- ECH74115_1619: phage DNA packaging protein Nu1 [K22014]
- ECH74115_1626: DNA packaging protein FI [K26965]
- ECH74115_1789: DNA packaging protein FI [K26965]
- ECH74115_1790: phage Head-Tail Attachment [K26966]
- ECH74115_1627: phage Head-Tail Attachment [K26966]
- ECH74115_1628: prophage minor tail protein Z [K26967]
- ECH74115_1629: phage minor tail protein U [K26968]
- ECH74115_1792: phage minor tail protein U [K26968]
- ECH74115_2771: major tail protein V [K26969]
- ECH74115_1869: major tail protein V [K26969]
- ECH74115_3129: major tail protein V [K26969]
- ECH74115_3197: major tail protein V [K26969]
- ECH74115_1192: major tail protein V [K26969]
- ECH74115_1630: major tail protein V [K26969]
- ECH74115_1793: major tail protein V [K26969]
- ECH74115_2770: phage minor tail protein G [K26970]
- ECH74115_3196: phage minor tail protein G [K26970]
- ECH74115_1631: phage minor tail protein G [K26970]
- ECH74115_1193: phage minor tail protein G [K26970]
- ECH74115_1870: phage minor tail protein G [K26970]
- ECH74115_1871: phage tail assembly protein T [K26971]
- ECH74115_2769: phage tail assembly protein T [K26971]
- ECH74115_3127: phage tail assembly protein T [K26971]
- ECH74115_3195: phage tail assembly protein T [K26971]
- ECH74115_1632: phage tail assembly protein T [K26971]
- ECH74115_1194: phage tail assembly protein T [K26971]
- ECH74115_1795: phage tail assembly protein T [K26971]
- ECH74115_2768: putative prophage tail length tape measure protein [K26972]
- ECH74115_1633: putative prophage tail length tape measure protein [K26972]
- ECH74115_1195: putative prophage tail length tape measure protein [K26972]
- ECH74115_3126: putative prophage tail length tape measure protein [K26972]
- ECH74115_1873: phage minor tail protein [K26973]
- ECH74115_3125: phage minor tail protein [K26973]
- ECH74115_3193: phage minor tail protein [K26973]
- ECH74115_1634: phage minor tail protein [K26973]
- ECH74115_1797: phage minor tail protein [K26973]
- ECH74115_1551: phage minor tail protein L [K26974]
- ECH74115_1798: phage minor tail protein L [K26974]
- ECH74115_2766: phage minor tail protein L [K26974]
- ECH74115_1635: phage minor tail protein L [K26974]
- ECH74115_2171: phage minor tail protein L [K26974]
- ECH74115_3124: phage minor tail protein L [K26974]
- ECH74115_1197: phage minor tail protein L [K26974]
- ECH74115_0910: phage minor tail protein L [K26974]
- ECH74115_2170: tail assembly protein [K26975]
- ECH74115_3123: tail assembly protein [K26975]
- ECH74115_1636: tail assembly protein [K26975]
- ECH74115_0911: tail assembly protein [K26975]
- ECH74115_1556: tail assembly protein [K26975]
- ECH74115_2876: tail assembly protein [K26975]
- ECH74115_2169: bacteriophage lambda tail assembly protein I [K26976]
- ECH74115_1637: bacteriophage lambda tail assembly protein I [K26976]
- ECH74115_0912: bacteriophage lambda tail assembly protein I [K26976]
- ECH74115_1638: conserved hypothetical protein [K26977]
- ECH74115_1644: tail fiber assembly protein [K26980]
